Pathway: Metabolic pathways - Phycodurus eques (leafy seadragon) (part 12 of 13)
KEGG pathway pee01100
Organism: Phycodurus eques (leafy seadragon) (Eukaryotes > Animals > Fishes > other Teleostei)
Genes are placed on KEGG's reference pathway by orthology. The organism may not use every step.

## Further reactions
  N-Trimethyl-2-aminoethylphosphonate <=> CMP-N-trimethyl-2-aminoethylphosphonate. CTP + N-Trimethyl-2-aminoethylphosphonate <=> Diphosphate + CMP-N-trimethyl-2-aminoethylphosphonate (R02590, EC 2.7.7.15). Catalysed by choline-phosphate cytidylyltransferase: pcyt1ba, pcyt1aa, pcyt1bb.
  CMP-N-trimethyl-2-aminoethylphosphonate <=> Diacylglyceryl-N-trimethyl-2-aminoethylphosphonate. CMP-N-trimethyl-2-aminoethylphosphonate + 1,2-Diacyl-sn-glycerol <=> CMP + Diacylglyceryl-N-trimethyl-2-aminoethylphosphonate (R04922, EC 2.7.8.2). Catalysed by diacylglycerol cholinephosphotransferase: chpt1; choline/ethanolamine phosphotransferase: cept1b.
  beta-D-Fructose 2,6-bisphosphate <=> beta-D-Fructose 6-phosphate. beta-D-Fructose 2,6-bisphosphate + H2O <=> beta-D-Fructose 6-phosphate + Orthophosphate (R02731, EC 3.1.3.46). Catalysed by 6-phosphofructo-2-kinase / fructose-2,6-biphosphatase 3: pfkfb3 (133397225); fructose-2,6-bisphosphatase: tigara (133402504).
  beta-D-Fructose 6-phosphate <=> alpha-D-Glucose 6-phosphate. alpha-D-Glucose 6-phosphate <=> beta-D-Fructose 6-phosphate (R02740, EC 5.3.1.9). Catalysed by glucose-6-phosphate isomerase: gpib, gpia.
  2-Deoxy-D-ribose 1-phosphate <=> 2-Deoxy-D-ribose 5-phosphate (R02749, EC 5.4.2.7). Catalysed by phosphoglucomutase / phosphopentomutase: pgm2.
  2-Deoxy-D-ribose 5-phosphate <=> D-Glyceraldehyde 3-phosphate. 2-Deoxy-D-ribose 5-phosphate <=> D-Glyceraldehyde 3-phosphate + Acetaldehyde (R01066, EC 4.1.2.4). Catalysed by deoxyribose-phosphate aldolase: dera (133397139).
  2-Deoxy-D-ribose 5-phosphate <=> Deoxyribose. 2-Deoxy-D-ribose 5-phosphate + ADP <=> Deoxyribose + ATP (R02750, EC 2.7.1.15). Catalysed by ribokinase: rbks.
  (3R)-3-Hydroxyacyl-[acyl-carrier protein] <=> trans-2,3-Dehydroacyl-[acyl-carrier protein]. (3R)-3-Hydroxyacyl-[acyl-carrier protein] <=> trans-2,3-Dehydroacyl-[acyl-carrier protein] + H2O (R10208, EC 4.2.1.-). Catalysed by 3-hydroxyacyl-thioester dehydratase, animal type: 133408271.
  P1,P4-Bis(5'-xanthosyl) tetraphosphate <=> XTP. P1,P4-Bis(5'-xanthosyl) tetraphosphate + H2O <=> XTP + Xanthosine 5'-phosphate (R02805, EC 3.6.1.17). Catalysed by bis(5'-nucleosidyl)-tetraphosphatase: nudt2.
  XTP <=> Xanthosine 5'-phosphate. XTP + H2O <=> Xanthosine 5'-phosphate + Diphosphate (R02720, EC 3.6.1.66). Catalysed by XTP/dITP diphosphohydrolase: itpa.
  21-Deoxycortisol <=> Cortisol. 21-Deoxycortisol + [Reduced NADPH---hemoprotein reductase] + Oxygen <=> Cortisol + [Oxidized NADPH---hemoprotein reductase] + H2O (R02838, EC 1.14.14.16). Catalysed by steroid 21-monooxygenase: cyp21a2.
  5-Hydroxyindoleacetaldehyde <=> Serotonin. Serotonin + H2O + Oxygen <=> 5-Hydroxyindoleacetaldehyde + Ammonia + Hydrogen peroxide (R02908, EC 1.4.3.4). Catalysed by monoamine oxidase: maoa.
  Pantetheine <=> Pantetheine 4'-phosphate. ATP + Pantetheine <=> ADP + Pantetheine 4'-phosphate (R02971, EC 2.7.1.33). Catalysed by type II pantothenate kinase: 133409496, pank2.
  Leukotriene B4 <=> Leukotriene A4. Leukotriene A4 + H2O <=> Leukotriene B4 (R03057, EC 3.3.2.6). Catalysed by leukotriene-A4 hydrolase: lta4h (133397376).
  Leukotriene A4 <=> 5(S)-HPETE. 5(S)-HPETE <=> Leukotriene A4 + H2O (R03058, EC 1.13.11.34). Catalysed by arachidonate 5-lipoxygenase: 133409389, alox5a (133409390).
  5(S)-HPETE <=> Arachidonate. Arachidonate + Oxygen <=> 5(S)-HPETE (R01595, EC 1.13.11.34). Catalysed by arachidonate 5-lipoxygenase: 133409389, alox5a.
  5(S)-HPETE <=> 5(S)-HETE. 2 Glutathione + 5(S)-HPETE <=> Glutathione disulfide + 5(S)-HETE + H2O (R07034, EC 1.11.1.12). Catalysed by phospholipid-hydroperoxide glutathione peroxidase: gpx4a, 133411661.
  3-Mercaptolactate <=> Mercaptopyruvate. 3-Mercaptolactate + NAD+ <=> Mercaptopyruvate + NADH + H+ (R03104, EC 1.1.1.27). Catalysed by L-lactate dehydrogenase: ldhba, ldha.
  N-Formyl-L-aspartate <=> L-Aspartate. N-Formyl-L-aspartate + H2O <=> Formate + L-Aspartate (R00526, EC 3.5.1.15). Catalysed by aspartoacylase: aspa.
  4-Trimethylammoniobutanal <=> 4-Trimethylammoniobutanoate. 4-Trimethylammoniobutanal + NAD+ + H2O <=> 4-Trimethylammoniobutanoate + NADH + H+ (R03283, EC 1.2.1.3, 1.2.1.47). Catalysed by aldehyde dehydrogenase (NAD+): 133401125, 133405284, aldh16a1, aldh3a2b; aldehyde dehydrogenase family 9 member A1: aldh9a1a.1, aldh9a1b; aldehyde dehydrogenase family 7 member A1: aldh7a1.
  4-Trimethylammoniobutanoate <=> Carnitine. 4-Trimethylammoniobutanoate + 2-Oxoglutarate + Oxygen <=> Carnitine + Succinate + CO2 (R02397, EC 1.14.11.1). Catalysed by gamma-butyrobetaine dioxygenase: bbox1 (133399124).
  Pseudouridine <=> Pseudouridine 5'-phosphate. ATP + Pseudouridine <=> ADP + Pseudouridine 5'-phosphate (R03315, EC 2.7.1.83). Catalysed by pseudouridylate synthase / pseudouridine kinase: zgc:136858.
  D-myo-Inositol 1,3-bisphosphate <=> Inositol 1-phosphate. D-myo-Inositol 1,3-bisphosphate + H2O <=> Inositol 1-phosphate + Orthophosphate (R03330, EC 3.1.3.64). Catalysed by myotubularin: mtm1.
  Protein lysine <=> Procollagen 5-hydroxy-L-lysine. Protein lysine + 2-Oxoglutarate + Oxygen <=> Procollagen 5-hydroxy-L-lysine + Succinate + CO2 (R03376, EC 1.14.11.4). Catalysed by procollagen-lysine,2-oxoglutarate 5-dioxygenase 1: plod1a (133408318); procollagen-lysine,2-oxoglutarate 5-dioxygenase 2: plod2 (133396339); lysyl hydroxylase/galactosyltransferase/glucosyltransferase: plod3 (133398097).
  Procollagen 5-hydroxy-L-lysine <=> 5-(D-Galactosyloxy)-L-lysine-procollagen. UDP-alpha-D-galactose + Procollagen 5-hydroxy-L-lysine <=> UDP + 5-(D-Galactosyloxy)-L-lysine-procollagen (R03380, EC 2.4.1.50). Catalysed by collagen beta-1,O-galactosyltransferase: 133403590, colgalt2b (133406113), cercam (133414117), colgalt1a (133414675); lysyl hydroxylase/galactosyltransferase/glucosyltransferase: plod3.
  L-Hydroxylysine <=> 5-Phosphooxy-L-lysine. GTP + L-Hydroxylysine <=> GDP + 5-Phosphooxy-L-lysine (R03378, EC 2.7.1.81). Catalysed by hydroxylysine kinase: hykk.2 (133406580), 133406585, 133406787.
  5-Phosphooxy-L-lysine <=> L-2-Aminoadipate 6-semialdehyde. 5-Phosphooxy-L-lysine + H2O <=> L-2-Aminoadipate 6-semialdehyde + Ammonia + Orthophosphate (R10270, EC 4.2.3.134). Catalysed by 5-phosphonooxy-L-lysine phospho-lyase: phykpl (133407550).
  1-(1-Alkenyl)-sn-glycero-3-phosphoethanolamine <=> sn-Glycero-3-phosphoethanolamine. 1-(1-Alkenyl)-sn-glycero-3-phosphoethanolamine + H2O <=> Aldehyde + sn-Glycero-3-phosphoethanolamine (R03415, EC 3.3.2.2). Catalysed by alkenylglycerophosphocholine hydrolase: tmem86a (133403022), tmem86b (133414517).
  N6,N6,N6-Trimethyl-L-lysine <=> (3S)-3-Hydroxy-N6,N6,N6-trimethyl-L-lysine. N6,N6,N6-Trimethyl-L-lysine + 2-Oxoglutarate + Oxygen <=> (3S)-3-Hydroxy-N6,N6,N6-trimethyl-L-lysine + Succinate + CO2 (R03451, EC 1.14.11.8). Catalysed by trimethyllysine dioxygenase: tmlhe (133415929).
  1D-myo-Inositol 3,4,5,6-tetrakisphosphate <=> 1D-myo-Inositol 1,3,4,5,6-pentakisphosphate. ATP + 1D-myo-Inositol 3,4,5,6-tetrakisphosphate <=> ADP + 1D-myo-Inositol 1,3,4,5,6-pentakisphosphate (R03479, EC 2.7.1.134). Catalysed by inositol-1,3,4-trisphosphate 5/6-kinase / inositol-tetrakisphosphate 1-kinase: 133405397, itpk1b.
  Phylloquinone <=> Vitamin K1 epoxide. Phylloquinone + Oxidized dithiothreitol + H2O <=> Vitamin K1 epoxide + Dithiothreitol (R03511, EC 1.17.4.4). Catalysed by vitamin-K-epoxide reductase (warfarin-sensitive): vkorc1l1 (133416473), vkorc1 (133418010).
  Vitamin K1 epoxide <=> Phylloquinol. Gla protein + Vitamin K1 epoxide + H2O <=> Gla protein precursor + Phylloquinol + CO2 + Oxygen (R05144, EC 4.1.1.90). Catalysed by vitamin K-dependent gamma-carboxylase: ggcx (133413348).
  2-Hydroxyglutarate <=> 2-Oxoglutarate. 2-Hydroxyglutarate + FAD <=> 2-Oxoglutarate + FADH2 (R03534, EC 1.1.99.2). Catalysed by 2-hydroxyglutarate dehydrogenase: l2hgdh (133413148).
  Carbamate <=> Carbamoyl phosphate. ATP + Carbamate <=> ADP + Carbamoyl phosphate (R01395, EC 6.3.5.5). Catalysed by carbamoyl-phosphate synthase / aspartate carbamoyltransferase / dihydroorotase: cad.
  L-Selenocysteine <=> L-Alanine + Hydrogen selenide. L-Selenocysteine + Reduced acceptor <=> Hydrogen selenide + L-Alanine + Acceptor (R03599, EC 4.4.1.16). Catalysed by selenocysteine lyase: scly (133405960).
  Hydrogen selenide <=> Selenophosphoric acid. ATP + Hydrogen selenide + H2O <=> AMP + Selenophosphoric acid + Orthophosphate (R03595, EC 2.7.9.3). Catalysed by selenide, water dikinase: sephs1 (133403110), sephs3 (133408734).
  Selenophosphoric acid <=> L-Selenocysteinyl-tRNA(Sec). O-Phosphoseryl-tRNA(Sec) + Selenophosphoric acid + H2O <=> L-Selenocysteinyl-tRNA(Sec) + 2 Orthophosphate (R08224, EC 2.9.1.2). Catalysed by O-phospho-L-seryl-tRNASec:L-selenocysteinyl-tRNA synthase: sepsecs (133397946).
  Linoleate <=> Phosphatidylcholine. Phosphatidylcholine + H2O <=> 1-Acyl-sn-glycero-3-phosphocholine + Linoleate (R07064, EC 3.1.1.4). Catalysed by secretory phospholipase A2: pla2g1b, 133403664, pla2g12a, proca1, pla2g12b, 133413892, pla2g10; phospholipase B1, membrane-associated: plb1, 133417378; cytosolic phospholipase A2: 133406764, 133410117, pla2g4f.1; calcium-independent phospholipase A2: pla2g6; HRAS-like suppressor 3: plaat1l, 133407676.
  Glutaminyl-tRNA <=> L-Glutamine. ATP + L-Glutamine + tRNA(Gln) <=> AMP + Diphosphate + Glutaminyl-tRNA (R03652, EC 6.1.1.18). Catalysed by glutaminyl-tRNA synthetase: qars1 (133403839).
  L-Dopachrome <=> 5,6-Dihydroxyindole-2-carboxylate (R03673, EC 5.3.3.12). Catalysed by dopachrome tautomerase: dct (133410904).
  5,6-Dihydroxyindole-2-carboxylate <=> 5,6-Indolequinone-2-carboxylic acid. 2 5,6-Dihydroxyindole-2-carboxylate + Oxygen <=> 2 5,6-Indolequinone-2-carboxylic acid + 2 H2O (R08965, EC 1.14.18.-). Catalysed by tyrosinase-related protein 1: 133397757, tyrp1b (133404546).
  5,6-Dihydroxyindole <=> Indole-5,6-quinone. 2 5,6-Dihydroxyindole + Oxygen <=> 2 Indole-5,6-quinone + 2 H2O (R04884, EC 1.14.18.1). Catalysed by tyrosinase: tyr, 133416504.
  Aminoacetone <=> Methylglyoxal. Aminoacetone + H2O + Oxygen <=> Methylglyoxal + Ammonia + Hydrogen peroxide (R02529, EC 1.4.3.21, 1.4.3.4). Catalysed by monoamine oxidase: maoa; primary-amine oxidase: aoc2.
  Linoleoyl-CoA <=> gamma-Linolenoyl-CoA. Linoleoyl-CoA + 2 Ferrocytochrome b5 + Oxygen + 2 H+ <=> gamma-Linolenoyl-CoA + 2 Ferricytochrome b5 + 2 H2O (R03814, EC 1.14.19.3). Catalysed by acyl-CoA 6-desaturase (Delta-6 desaturase): fads2 (133402376).
  Phylloquinone <=> Phylloquinol. Phylloquinone + NADH + H+ <=> Phylloquinol + NAD+ (R03816, EC 1.6.5.2). Catalysed by NAD(P)H dehydrogenase (quinone): 133397497, 133410634, 133410635, 133410636, 133410637, 133410639, 133410640, 133410641, 133410642, 133410643, 133410644, 133410645, 133410646, 133410751, 133410759, 133410760, nqo1.
  Tryparedoxin <=> Tryparedoxin disulfide. 2'-Deoxyribonucleoside diphosphate + Tryparedoxin disulfide + H2O <=> Ribonucleoside diphosphate + Tryparedoxin (R08363, EC 1.17.4.1). Catalysed by ribonucleoside-diphosphate reductase subunit M1: rrm1; ribonucleoside-diphosphate reductase subunit M2: rrm2b, 133416817, 133416818.
  Protein lysine <=> Protein N6-methyl-L-lysine. Protein lysine + S-Adenosyl-L-methionine <=> Protein N6-methyl-L-lysine + S-Adenosyl-L-homocysteine (R03875, EC 2.1.1.354, 2.1.1.355, 2.1.1.356, 2.1.1.357, 2.1.1.359, 2.1.1.360, 2.1.1.361, 2.1.1.364, 2.1.1.367, 2.1.1.370, 2.1.1.371, 2.1.1.60). Catalysed by [histone H3]-lysine9 N-methyltransferase (ecotropic virus integration site 1 protein): mecom (133405387); [histone H3]-lysine4 N-trimethyltransferase ASH1L: ash1l (133395365), 133401323; [histone H3]-lysine4 N-trimethyltransferase MLL1: kmt2a (133405558); [histone H3]-lysine4 N-trimethyltransferase MLL2: kmt2d (133402236); [histone H3]-lysine4 N-trimethyltransferase MLL3: 133396356, kmt2cb (133412044); [histone H3]-lysine4 N-trimethyltransferase MLL5: kmt2e (133396899); [histone H3]-lysine9 N-trimethyltransferase SUV39H: suv39h1a (133408196); [histone H3]-lysine9 N-trimethyltransferase EHMT: ehmt2 (133395807), ehmt1a (133400457), ehmt1b (133413308); [histone H3]-lysine4 N-trimethyltransferase SETD1: setd1ba (133413415), setd1a (133414744); [histone H3]-lysine36 N-trimethyltransferase: setd2 (133401664); [histone H3]-lysine36 N-dimethyltransferase NSD2: nsd2 (133412607); [histone H3]-lysine4 N-dimethyltransferase / [histone H3]-lysine27 N-dimethyltransferase: nsd3 (133399959); [histone H3]-lysine4/36 N-trimethyltransferase SMYD: smyd2a (133396790), smyd3 (133397068), smyd1b (133400574), 133413961, 133417038; [histone H3]-lysine79 N-trimethyltransferase: dot1l (133405865); [histone H4]-lysine20 N-methyltransferase SETD8: kmt5ab (133400124), kmt5aa (133413732); [histone H3]-lysine27 N-trimethyltransferase EZH2: ezh2 (133396535); [histone H3]-lysine4 N-methyltransferase: setd7 (133407712); [histone H3]-lysine9 N-trimethyltransferase PRDM2: prdm2a (133405207), prdm2b (133409134); [histone H3]-lysine36 N-dimethyltransferase SETMAR: setmar (133408800); [histone H3]-lysine4 N-trimethyltransferase MLL4: 133396134, kmt2bb (133401744); [histone H3]-lysine36 N-dimethyltransferase NSD1: nsd1a (133407737), nsd1b (133416443); [histone H3]-lysine27 N-trimethyltransferase EZH1: ezh1 (133414903); [histone H3]-lysine9 N-trimethyltransferase SETDB2: setdb2 (133411958); calmodulin-lysine N-methyltransferase: camkmt (133409525); [histone H4]-lysine20 N-methyltransferase PRDM6: prdm6 (133400162); [histone H3]-lysine4 N-trimethyltransferase PRDM7/9: 133399383, 133413386, 133413536, prdm9 (133417893); [histone H3]-lysine9 N-methyltransferase: prdm16 (133405256).
  Protein N6-methyl-L-lysine <=> Protein N6,N6-dimethyl-L-lysine. S-Adenosyl-L-methionine + Protein N6-methyl-L-lysine <=> S-Adenosyl-L-homocysteine + Protein N6,N6-dimethyl-L-lysine (R04866, EC 2.1.1.354, 2.1.1.355, 2.1.1.356, 2.1.1.357, 2.1.1.359, 2.1.1.360, 2.1.1.362, 2.1.1.370, 2.1.1.371, 2.1.1.60). Catalysed by [histone H3]-lysine4 N-trimethyltransferase ASH1L: ash1l, 133401323; [histone H3]-lysine4 N-trimethyltransferase MLL1: kmt2a; [histone H3]-lysine4 N-trimethyltransferase MLL2: kmt2d; [histone H3]-lysine4 N-trimethyltransferase MLL3: 133396356, kmt2cb; [histone H3]-lysine4 N-trimethyltransferase MLL5: kmt2e; [histone H3]-lysine9 N-trimethyltransferase SUV39H: suv39h1a; [histone H3]-lysine9 N-trimethyltransferase EHMT: ehmt2, ehmt1a, ehmt1b; [histone H3]-lysine4 N-trimethyltransferase SETD1: setd1ba, setd1a; [histone H3]-lysine36 N-trimethyltransferase: setd2; [histone H3]-lysine36 N-dimethyltransferase NSD2: nsd2; [histone H3]-lysine4 N-dimethyltransferase / [histone H3]-lysine27 N-dimethyltransferase: nsd3; [histone H3]-lysine4/36 N-trimethyltransferase SMYD: smyd2a, smyd3, smyd1b, 133413961, 133417038; [histone H3]-lysine79 N-trimethyltransferase: dot1l; [histone H4]-N-methyl-L-lysine20 N-methyltransferase: kmt5b (133395692), kmt5c (133415033); [histone H3]-lysine27 N-trimethyltransferase EZH2: ezh2; [histone H3]-lysine9 N-trimethyltransferase PRDM2: prdm2a, prdm2b; [histone H3]-lysine36 N-dimethyltransferase SETMAR: setmar; [histone H3]-lysine4 N-trimethyltransferase MLL4: 133396134, kmt2bb; [histone H3]-lysine36 N-dimethyltransferase NSD1: nsd1a, nsd1b; [histone H3]-lysine27 N-trimethyltransferase EZH1: ezh1; [histone H3]-lysine9 N-trimethyltransferase SETDB2: setdb2; calmodulin-lysine N-methyltransferase: camkmt; [histone H3]-lysine4 N-trimethyltransferase PRDM7/9: 133399383, 133413386, 133413536, prdm9.
  Protein N6,N6-dimethyl-L-lysine <=> Protein N6,N6,N6-trimethyl-L-lysine. S-Adenosyl-L-methionine + Protein N6,N6-dimethyl-L-lysine <=> S-Adenosyl-L-homocysteine + Protein N6,N6,N6-trimethyl-L-lysine (R04867, EC 2.1.1.354, 2.1.1.355, 2.1.1.356, 2.1.1.359, 2.1.1.360, 2.1.1.366, 2.1.1.60). Catalysed by [histone H3]-lysine4 N-trimethyltransferase ASH1L: ash1l, 133401323; [histone H3]-lysine4 N-trimethyltransferase MLL1: kmt2a; [histone H3]-lysine4 N-trimethyltransferase MLL2: kmt2d; [histone H3]-lysine4 N-trimethyltransferase MLL3: 133396356, kmt2cb; [histone H3]-lysine4 N-trimethyltransferase MLL5: kmt2e; [histone H3]-lysine9 N-trimethyltransferase SUV39H: suv39h1a; [histone H3]-lysine9 N-trimethyltransferase EHMT: ehmt2, ehmt1a, ehmt1b; [histone H3]-N6,N6-dimethyl-lysine9 N-methyltransferase: setdb1b (133401340); [histone H3]-lysine4 N-trimethyltransferase SETD1: setd1ba, setd1a; [histone H3]-lysine36 N-trimethyltransferase: setd2; [histone H3]-lysine36 N-dimethyltransferase NSD2: nsd2; [histone H3]-lysine4 N-dimethyltransferase / [histone H3]-lysine27 N-dimethyltransferase: nsd3; [histone H3]-lysine4/36 N-trimethyltransferase SMYD: smyd2a, smyd3, smyd1b, 133413961, 133417038; [histone H3]-lysine79 N-trimethyltransferase: dot1l; [histone H3]-lysine27 N-trimethyltransferase EZH2: ezh2; [histone H3]-lysine9 N-trimethyltransferase PRDM2: prdm2a, prdm2b; [histone H3]-lysine4 N-trimethyltransferase MLL4: 133396134, kmt2bb; [histone H3]-lysine36 N-dimethyltransferase NSD1: nsd1a, nsd1b; [histone H3]-lysine27 N-trimethyltransferase EZH1: ezh1; [histone H3]-lysine9 N-trimethyltransferase SETDB2: setdb2; calmodulin-lysine N-methyltransferase: camkmt; [histone H3]-lysine4 N-trimethyltransferase PRDM7/9: 133399383, 133413386, 133413536, prdm9.
  Glutaminyl-tRNA <=> L-Glutamyl-tRNA(Gln). Glutaminyl-tRNA + L-Glutamate + Orthophosphate + ADP <=> L-Glutamyl-tRNA(Gln) + L-Glutamine + ATP + H2O (R03905, EC 6.3.5.7). Catalysed by aspartyl-tRNA(Asn)/glutamyl-tRNA(Gln) amidotransferase subunit A: qrsl1 (133413266); aspartyl-tRNA(Asn)/glutamyl-tRNA(Gln) amidotransferase subunit B: gatb (133403724); aspartyl-tRNA(Asn)/glutamyl-tRNA(Gln) amidotransferase subunit C: gatc (133400527).
  Chondroitin <=> Dermatan (R04104, EC 5.1.3.19). Catalysed by chondroitin-glucuronate 5-epimerase: 133396756, 133416901.
  3-Hydroxyisovaleryl-CoA <=> 3-Methylcrotonyl-CoA. 3-Hydroxyisovaleryl-CoA <=> 3-Methylcrotonyl-CoA + H2O (R04137, EC 4.2.1.17). Catalysed by enoyl-CoA hydratase: echs1; enoyl-CoA hydratase / 3-hydroxyacyl-CoA dehydrogenase / 3,2-trans-enoyl-CoA isomerase: ehhadh; enoyl-CoA hydratase / long-chain 3-hydroxyacyl-CoA dehydrogenase: hadhab, hadhaa.
  2-Acyl-1-alkyl-sn-glycero-3-phosphate <=> 1-Alkyl-2-acylglycerol. 2-Acyl-1-alkyl-sn-glycero-3-phosphate + H2O <=> 1-Alkyl-2-acylglycerol + Orthophosphate (R04162, EC 3.1.3.4). Catalysed by phospholipid phosphatase: 133399926, 133404356, plpp2b, plpp3, 133411833, 133412414, plpp1a, ppap2d.
  Globoside <=> alpha-D-Galactosyl-(1->4)-beta-D-galactosyl-(1->4)-beta-D-glucosyl-(1<->1)-ceramide. alpha-D-Galactosyl-(1->4)-beta-D-galactosyl-(1->4)-beta-D-glucosyl-(1<->1)-ceramide + N-Acetyl-D-galactosamine <=> Globoside + H2O (R04184, EC 3.2.1.52). Catalysed by hexosaminidase: hexb.
  alpha-D-Galactosyl-(1->4)-beta-D-galactosyl-(1->4)-beta-D-glucosyl-(1<->1)-ceramide <=> Lactosylceramide. alpha-D-Galactosyl-(1->4)-beta-D-galactosyl-(1->4)-beta-D-glucosyl-(1<->1)-ceramide + H2O <=> D-Galactose + Lactosylceramide (R03618, EC 3.2.1.22). Catalysed by alpha-galactosidase: gla.
  (2S,3S)-3-Hydroxy-2-methylbutanoyl-CoA <=> 2-Methylacetoacetyl-CoA. (2S,3S)-3-Hydroxy-2-methylbutanoyl-CoA + NAD+ <=> 2-Methylacetoacetyl-CoA + NADH + H+ (R04203, EC 1.1.1.178, 1.1.1.35). Catalysed by 3-hydroxyacyl-CoA dehydrogenase: hadh; enoyl-CoA hydratase / 3-hydroxyacyl-CoA dehydrogenase / 3,2-trans-enoyl-CoA isomerase: ehhadh; 3-hydroxyacyl-CoA dehydrogenase / 3-hydroxy-2-methylbutyryl-CoA dehydrogenase: hsd17b10 (133396423).
  (2S,3S)-3-Hydroxy-2-methylbutanoyl-CoA <=> 2-Methylbut-2-enoyl-CoA. (2S,3S)-3-Hydroxy-2-methylbutanoyl-CoA <=> 2-Methylbut-2-enoyl-CoA + H2O (R04204, EC 4.2.1.17). Catalysed by enoyl-CoA hydratase: echs1; enoyl-CoA hydratase / 3-hydroxyacyl-CoA dehydrogenase / 3,2-trans-enoyl-CoA isomerase: ehhadh; enoyl-CoA hydratase / long-chain 3-hydroxyacyl-CoA dehydrogenase: hadhab, hadhaa.
  2-Methylbut-2-enoyl-CoA <=> (S)-2-Methylbutanoyl-CoA. (S)-2-Methylbutanoyl-CoA + Acceptor <=> 2-Methylbut-2-enoyl-CoA + Reduced acceptor (R03172, EC 1.3.8.5, 1.3.8.7). Catalysed by acyl-CoA dehydrogenase: acadm; short-chain 2-methylacyl-CoA dehydrogenase: acadsb.
  2-Aminoethylphosphonate <=> CMP-2-aminoethylphosphonate. CTP + 2-Aminoethylphosphonate <=> Diphosphate + CMP-2-aminoethylphosphonate (R04247, EC 2.7.7.14). Catalysed by ethanolamine-phosphate cytidylyltransferase: pcyt2, 133415280.
  CMP-2-aminoethylphosphonate <=> Diacylglyceryl-2-aminoethylphosphonate. CMP-2-aminoethylphosphonate + 1,2-Diacyl-sn-glycerol <=> CMP + Diacylglyceryl-2-aminoethylphosphonate (R04920, EC 2.7.8.1). Catalysed by ethanolaminephosphotransferase: selenoi; choline/ethanolamine phosphotransferase: cept1b.
  trans-3-Hydroxy-L-proline <=> 1-Pyrroline-2-carboxylate. trans-3-Hydroxy-L-proline <=> 1-Pyrroline-2-carboxylate + H2O (R04374, EC 4.2.1.77). Catalysed by trans-L-3-hydroxyproline dehydratase: 133417422.
  1-(1-Alkenyl)-sn-glycero-3-phosphoethanolamine <=> O-1-Alk-1-enyl-2-acyl-sn-glycero-3-phosphoethanolamine. Acyl-CoA + 1-(1-Alkenyl)-sn-glycero-3-phosphoethanolamine <=> CoA + O-1-Alk-1-enyl-2-acyl-sn-glycero-3-phosphoethanolamine (R04413, EC 2.3.1.121). Catalysed by lysophospholipid acyltransferase: lpcat4.
  O-1-Alk-1-enyl-2-acyl-sn-glycero-3-phosphoethanolamine <=> 1-Alkyl-2-acylglycerophosphoethanolamine. 1-Alkyl-2-acylglycerophosphoethanolamine + 2 Ferrocytochrome b5 + Oxygen + 2 H+ <=> O-1-Alk-1-enyl-2-acyl-sn-glycero-3-phosphoethanolamine + 2 Ferricytochrome b5 + 2 H2O (R04571, EC 1.14.19.77). Catalysed by plasmanylethanolamine desaturase: peds1b (133401700), peds1a (133402842).
  O-1-Alk-1-enyl-2-acyl-sn-glycero-3-phosphoethanolamine <=> 1-Alkenyl-2-acylglycerol. O-1-Alk-1-enyl-2-acyl-sn-glycero-3-phosphoethanolamine + CMP <=> 1-Alkenyl-2-acylglycerol + CDP-ethanolamine (R07384, EC 2.7.8.1). Catalysed by ethanolaminephosphotransferase: selenoi; choline/ethanolamine phosphotransferase: cept1b.
  O-1-Alk-1-enyl-2-acyl-sn-glycero-3-phosphoethanolamine <=> 2-Acyl-1-(1-alkenyl)-sn-glycero-3-phosphate. O-1-Alk-1-enyl-2-acyl-sn-glycero-3-phosphoethanolamine + H2O <=> 2-Acyl-1-(1-alkenyl)-sn-glycero-3-phosphate + Ethanolamine (R07385, EC 3.1.4.4). Catalysed by phospholipase D1/2: 133396326, pld1a, pld2; phospholipase D3/4: pld3, pld7, 133412560.
  Phosphatidylinositol-3,4,5-trisphosphate <=> 1-Phosphatidyl-D-myo-inositol 4,5-bisphosphate. Phosphatidylinositol-3,4,5-trisphosphate + H2O <=> 1-Phosphatidyl-D-myo-inositol 4,5-bisphosphate + Orthophosphate (R04513, EC 3.1.3.67). Catalysed by phosphatidylinositol-3,4,5-trisphosphate 3-phosphatase and dual-specificity protein phosphatase PTEN: 133409852, ptenb.
  Phosphatidylinositol-3,4,5-trisphosphate <=> 1-Phosphatidyl-D-myo-inositol 4,5-bisphosphate. ATP + 1-Phosphatidyl-D-myo-inositol 4,5-bisphosphate <=> ADP + Phosphatidylinositol-3,4,5-trisphosphate (R04545, EC 2.7.1.153). Catalysed by phosphatidylinositol-4,5-bisphosphate 3-kinase catalytic subunit alpha/beta/delta: zgc:158659 (133397873), pik3cd (133404795), pik3cb (133404801), 133405962, 133411165; phosphatidylinositol-4,5-bisphosphate 3-kinase catalytic subunit gamma: pik3cg (133397417), si:rp71-17i16.5 (133399251).
  D-Galactosyl-N-acetyl-D-galactosaminyl-(N-acetylneuraminyl)-D-galactosyl-D-glucosylceramide <=> N-Acetyl-D-galactosaminyl-(N-acetylneuraminyl)-D-galactosyl-D-glucosylceramide. D-Galactosyl-N-acetyl-D-galactosaminyl-(N-acetylneuraminyl)-D-galactosyl-D-glucosylceramide + H2O <=> N-Acetyl-D-galactosaminyl-(N-acetylneuraminyl)-D-galactosyl-D-glucosylceramide + D-Galactose (R04633, EC 3.2.1.23). Catalysed by beta-galactosidase: glb1.
  N-Acetyl-D-galactosaminyl-(N-acetylneuraminyl)-D-galactosyl-D-glucosylceramide <=> GM3. N-Acetyl-D-galactosaminyl-(N-acetylneuraminyl)-D-galactosyl-D-glucosylceramide + H2O <=> GM3 + N-Acetyl-D-galactosamine (R04586, EC 3.2.1.52). Catalysed by hexosaminidase: hexb.
  GM3 <=> Lactosylceramide. Lactosylceramide + N-Acetylneuraminate <=> GM3 + H2O (R03491, EC 3.2.1.18). Catalysed by sialidase-1: neu1; sialidase-2/3/4: neu4, 133416295.
  17alpha,21-Dihydroxy-5beta-pregnane-3,11,20-trione <=> Cortisone. 17alpha,21-Dihydroxy-5beta-pregnane-3,11,20-trione + NADP+ <=> Cortisone + NADPH + H+ (R02893, EC 1.3.1.3). Catalysed by 3-oxo-5-beta-steroid 4-dehydrogenase: 133397526, 133402628.
  Dihydrocortisol <=> Cortisol. Dihydrocortisol + NADP+ <=> Cortisol + NADPH + H+ (R02841, EC 1.3.1.3). Catalysed by 3-oxo-5-beta-steroid 4-dehydrogenase: 133397526, 133402628.
  21-Deoxycortisol <=> 11beta-Hydroxyprogesterone. 21-Deoxycortisol + [Oxidized NADPH---hemoprotein reductase] + H2O <=> 11beta-Hydroxyprogesterone + [Reduced NADPH---hemoprotein reductase] + Oxygen (R04852, EC 1.14.14.19). Catalysed by steroid 17alpha-monooxygenase / 17alpha-hydroxyprogesterone deacetylase: 133397560, cyp17a1.
  5-Hydroxyindoleacetaldehyde <=> 5-Hydroxyindoleacetate. 5-Hydroxyindoleacetaldehyde + NAD+ + H2O <=> 5-Hydroxyindoleacetate + H+ + NADH (R04903, EC 1.2.1.3). Catalysed by aldehyde dehydrogenase (NAD+): 133401125, 133405284, aldh16a1, aldh3a2b; aldehyde dehydrogenase family 9 member A1: aldh9a1a.1, aldh9a1b; aldehyde dehydrogenase family 7 member A1: aldh7a1.
  5-Hydroxyindoleacetaldehyde <=> 5-Hydroxyindoleacetate. 5-Hydroxyindoleacetaldehyde + Oxygen + H2O <=> 5-Hydroxyindoleacetate + Hydrogen peroxide (R04904, EC 1.2.3.1). Catalysed by aldehyde oxidase: aox6.
  5-Hydroxykynurenamine <=> 4,6-Dihydroxyquinoline. 5-Hydroxykynurenamine + H2O + Oxygen <=> 4,6-Dihydroxyquinoline + Ammonia + Hydrogen peroxide + H2O (R04908, EC 1.4.3.4). Catalysed by monoamine oxidase: maoa.
  5-Hydroxykynurenamine <=> 5-Hydroxykynurenine. 5-Hydroxykynurenamine + CO2 <=> 5-Hydroxykynurenine (R04909, EC 4.1.1.28). Catalysed by aromatic-L-amino-acid/L-tryptophan decarboxylase: ddc.
  Se-Methyl-L-selenocysteine <=> Methaneselenol. Se-Methyl-L-selenocysteine + H2O <=> Pyruvate + Ammonia + Methaneselenol (R09366, EC 4.4.1.1, 4.4.1.13). Catalysed by kynurenine---oxoglutarate transaminase / cysteine-S-conjugate beta-lyase / glutamine---phenylpyruvate transaminase: 133406094, 133406551; cystathionine gamma-lyase: 133406225.
  L-Selenocystathionine <=> Selenohomocysteine. L-Selenocystathionine + H2O <=> Selenohomocysteine + Ammonia + Pyruvate (R04941, EC 4.4.1.13). Catalysed by kynurenine---oxoglutarate transaminase / cysteine-S-conjugate beta-lyase / glutamine---phenylpyruvate transaminase: 133406094, 133406551.
  Selenohomocysteine <=> L-Selenomethionine. Selenohomocysteine + 5-Methyltetrahydropteroyltri-L-glutamate <=> L-Selenomethionine + Tetrahydropteroyltri-L-glutamate (R09365, EC 2.1.1.13). Catalysed by 5-methyltetrahydrofolate--homocysteine methyltransferase: mtr.
  L-Selenomethionine <=> Methaneselenol. L-Selenomethionine + H2O <=> Methaneselenol + Ammonia + 2-Oxobutanoate (R04770, EC 4.4.1.1). Catalysed by cystathionine gamma-lyase: 133406225.
  L-Selenomethionine <=> Selenomethionyl-tRNA(Met). ATP + L-Selenomethionine + tRNA(Met) <=> AMP + Diphosphate + Selenomethionyl-tRNA(Met) (R04773, EC 6.1.1.10). Catalysed by methionyl-tRNA synthetase: mars2 (133408184), mars1 (133408652).
  D-Urobilinogen <=> Bilirubin beta-diglucuronide. Bilirubin beta-diglucuronide + 2 H2O + 3 Reduced acceptor <=> D-Urobilinogen + 2 D-Glucuronate + 3 Acceptor (R04979, EC 3.2.1.31). Catalysed by beta-glucuronidase: gusb.
  GA1 <=> GA2. GA1 + H2O <=> GA2 + D-Galactose (R05112, EC 3.2.1.23). Catalysed by beta-galactosidase: glb1.
  GA2 <=> Lactosylceramide. GA2 + H2O <=> Lactosylceramide + N-Acetyl-D-galactosamine (R03492, EC 3.2.1.52). Catalysed by hexosaminidase: hexb.
  trans-3-Chloroacrylic acid <=> trans-3-Chloroallyl aldehyde. trans-3-Chloroallyl aldehyde + H2O <=> trans-3-Chloroacrylic acid + 2 H+ (R05237, EC 1.2.1.3). Catalysed by aldehyde dehydrogenase (NAD+): 133401125, 133405284, aldh16a1, aldh3a2b.
  trans-3-Chloroallyl aldehyde <=> trans-3-Chloro-2-propene-1-ol. trans-3-Chloro-2-propene-1-ol + NAD+ <=> trans-3-Chloroallyl aldehyde + NADH + H+ (R05233, EC 1.1.1.1). Catalysed by S-(hydroxymethyl)glutathione dehydrogenase / alcohol dehydrogenase: 133407505, 133412586.
  cis-3-Chloroacrylic acid <=> cis-3-Chloroallyl aldehyde. cis-3-Chloroallyl aldehyde + H2O <=> cis-3-Chloroacrylic acid + 2 H+ (R05238, EC 1.2.1.3). Catalysed by aldehyde dehydrogenase (NAD+): 133401125, 133405284, aldh16a1, aldh3a2b.
  cis-3-Chloroallyl aldehyde <=> cis-3-Chloro-2-propene-1-ol. cis-3-Chloro-2-propene-1-ol + NAD+ <=> cis-3-Chloroallyl aldehyde + NADH + H+ (R05234, EC 1.1.1.1). Catalysed by S-(hydroxymethyl)glutathione dehydrogenase / alcohol dehydrogenase: 133407505, 133412586.
  Chloroacetic acid <=> Chloroacetaldehyde. Chloroacetaldehyde + NAD+ + H2O <=> Chloroacetic acid + NADH + H+ (R05286, EC 1.2.1.3). Catalysed by aldehyde dehydrogenase (NAD+): 133401125, 133405284, aldh16a1, aldh3a2b.
  cis-2-Chloro-4-carboxymethylenebut-2-en-1,4-olide <=> 2-Chloromaleylacetate. cis-2-Chloro-4-carboxymethylenebut-2-en-1,4-olide + H2O <=> 2-Chloromaleylacetate (R05511, EC 3.1.1.45). Catalysed by carboxymethylenebutenolidase: cmbl.
  Reduced riboflavin <=> Riboflavin. Reduced riboflavin + NADP+ <=> Riboflavin + NADPH + H+ (R05707, EC 1.5.1.30). Catalysed by biliverdin reductase / flavin reductase: blvrb.
  1-Phosphatidyl-1D-myo-inositol 3,5-bisphosphate <=> 1-Phosphatidyl-1D-myo-inositol 3-phosphate. ATP + 1-Phosphatidyl-1D-myo-inositol 3-phosphate <=> ADP + 1-Phosphatidyl-1D-myo-inositol 3,5-bisphosphate (R05802, EC 2.7.1.150). Catalysed by 1-phosphatidylinositol-3-phosphate 5-kinase: pikfyve (133410279).
